Reactions with no subsystem in an organism or community that the file does not name
Subsystem of bin_45 (msysbio/microbetag), a genome-scale metabolic model of an organism or community that the file does not name. It holds 98 reactions and 99 genes.

reaction | equation | compartment | EC | gene rule | PMID
rxn13783_c0: DNA replication | => DNA replication | cytosol | - | (bin_45.peg.613 and bin_45.peg.904 and bin_45.peg.812 and bin_45.peg.320 and bin_45.peg.758 and bin_45.peg.729 and bin_45.peg.757 and bin_45.peg.902 and bin_45.peg.420 and bin_45.peg.495) or bin_45.peg.847 | -
bio1: biomass | 0.00280616 Calomide + 0.00280616 Fe2+ + 0.00280616 Riboflavin + 0.00280616 Siroheme + 0.00280616 FMN + 0.00280616 Spermidine + 0.0311453 phosphatidylethanolamine dioctadecanoyl + 0.0311453 Phosphatidylglycerol dioctadecanoyl + 0.00280616 Sulfate + 0.00280616 Mn2+ + 0.00280616 Zn2+ + 0.00280616 Pyridoxal phosphate + 0.00280616 BIOT + 0.246697 L-Arginine + 0.00280616 Co2+ + 0.0250106 core oligosaccharide lipid A + 0.241799 L-Isoleucine + 0.00280616 5-Methyltetrahydrofolate + 0.00280616 Ca2+ + 0.00280616 Putrescine + 0.0311453 Stearoylcardiolipin (B. subtilis) + 0.00280616 Cl- + 0.352233 L-Valine + 0.0472019 L-Tryptophan + 0.00280616 TPP + 0.00280616 FAD + 0.285438 L-Lysine + 0.00280616 Tetrahydrofolate + 0.00280616 Ubiquinone-8 + 0.00280616 Heme + 0.0250106 Peptidoglycan polymer (n subunits) + 0.00280616 Menaquinone 8 + 0.00280616 NAD + 40.1102 ATP + 0.219088 L-Glutamate + 0.0908319 UTP + 0.00280616 CoA + 0.427934 L-Alanine + DNA replication + 0.211073 L-Threonine + 0.00280616 10-Formyltetrahydrofolate + 0.00280616 ACP + 0.00280616 S-Adenosyl-L-methionine + 0.0157642 TTP + Protein biosynthesis + 0.135407 GTP + 0.375389 L-Leucine + 0.00280616 GSH + 0.00280616 Cu2+ + 0.200831 L-Aspartate + 0.184355 L-Proline + 0.0841036 CTP + 0.00280616 2-Demethylmenaquinone 8 + 0.219088 L-Glutamine + 0.00280616 NADP + 0.50987 Glycine + 0.154519 L-Phenylalanine + RNA transcription + 0.0162769 dCTP + 0.200831 L-Asparagine + 0.127801 L-Methionine + 0.00280616 UDP-N-acetylglucosamine + 0.0157642 dATP + 0.0250106 Bactoprenyl diphosphate + 0.120677 L-Tyrosine + 0.0162769 dGTP + 0.00280616 fe3 + 0.0761465 L-Cysteine + 0.0792636 L-Histidine + 35.5403 H2O + 0.179456 L-Serine + 0.00280616 K+ + 0.00280616 Mg => 0.00280616 apo-ACP + Biomass + 0.00280616 Dimethylbenzimidazole + 0.00280616 Cobinamide + 40 ADP + 40 H+ + 0.4846 PPi + 39.9972 Phosphate + 0.0250106 Peptidoglycan polymer (n-1 subunits) | cytosol | - | - | -
rxn10195_c0: Teichoic acid (glucose substituted) export | Prenol-45n teichoic acid-glucose substituted + Peptidoglycan polymer (n-1 subunits) <=> glycerol teichoic acid (n=45), linked, glucose substituted + H+ + Undecaprenylphosphate | cytosol | 3.6.3.40 | bin_45.peg.913 | -
rxn10194_c0: Teichoic acid (unsubstituted) export | Prenol-45n teichoic acid + Peptidoglycan polymer (n-1 subunits) <=> glycerol teichoic acid (n=45), linked, unsubstituted + H+ + Undecaprenylphosphate | cytosol | 3.6.3.40 | bin_45.peg.913 | -
rxn10196_c0: Teichoic acid (D-alanine substituted) export | Prenol-45n teichoic acid-alanine substituted + Peptidoglycan polymer (n-1 subunits) <=> glycerol teichoic acid (n=45), linked, D-ala substituted + H+ + Undecaprenylphosphate | cytosol | 3.6.3.40 | bin_45.peg.913 | -
rxn10199_c0: Peptidoglycan subunit synthesis | Undecaprenyl-diphospho-N-acetylmuramoyl--N-acetylglucosamine-L-ala-D-glu-meso-2-6-diaminopimeloyl-D-ala-D-ala + Peptidoglycan polymer (n-1 subunits) <=> Bactoprenyl diphosphate + Peptidoglycan polymer (n subunits) | cytosol | - | bin_45.peg.333 | -
rxn12637_c0: aminopeptidase | H2O + gly-asp-L <=> Glycine + L-Aspartate | cytosol | 3.4.13.18 | bin_45.peg.721 | -
rxn12846_c0: Gly-Phe aminopeptidase | Gly-Phe + H2O <=> L-Phenylalanine + Glycine | cytosol | 3.4.11.2 | bin_45.peg.721 | -
rxn12641_c0: aminopeptidase | H2O + L-alanylglycine <=> L-Alanine + Glycine | cytosol | 3.4.13.18 | bin_45.peg.721 | -
rxn12847_c0: Gly-Try aminopeptidase | Gly-Tyr + H2O <=> L-Tyrosine + Glycine | cytosol | 3.4.11.2 | bin_45.peg.721 | -
rxn12646_c0: aminopeptidase | Gly-Gln + H2O <=> L-Glutamine + Glycine | cytosol | 3.4.13.18 | bin_45.peg.721 | -
rxn12844_c0: Gly-Cys aminopeptidase | Gly-Cys + H2O <=> L-Cysteine + Glycine | cytosol | 3.4.11.2 | bin_45.peg.721 | -
rxn12634_c0: methionyl aminopeptidase | gly-glu-L + H2O <=> L-Glutamate + Glycine | cytosol | - | bin_45.peg.721 | -
rxn12640_c0: methionyl aminopeptidase | H2O + ala-L-glu-L <=> L-Glutamate + L-Alanine | cytosol | - | bin_45.peg.721 | -
rxn12644_c0: methionyl aminopeptidase | H2O + ala-L-Thr-L <=> L-Threonine + L-Alanine | cytosol | - | bin_45.peg.721 | -
rxn12639_c0: aminopeptidase | Ala-Gln + H2O <=> L-Alanine + L-Glutamine | cytosol | 3.4.13.18 | bin_45.peg.721 | -
rxn12633_c0: aminopeptidase | H2O + ala-L-asp-L <=> L-Alanine + L-Aspartate | cytosol | 3.4.13.18 | bin_45.peg.721 | -
rxn12642_c0: aminopeptidase | Ala-His + H2O <=> L-Histidine + L-Alanine | cytosol | 3.4.13.18 | bin_45.peg.721 | -
rxn12636_c0: methionyl aminopeptidase | met-L-ala-L + H2O + H+ <=> L-Alanine + L-Methionine | cytosol | - | bin_45.peg.721 | -
rxn12635_c0: aminopeptidase | H2O + Gly-Met <=> Glycine + L-Methionine | cytosol | 3.4.13.18 | bin_45.peg.721 | -
rxn12845_c0: Gly-Leu aminopeptidase | Gly-Leu + H2O <=> Glycine + L-Leucine | cytosol | 3.4.11.2 | bin_45.peg.721 | -
rxn12645_c0: methionyl aminopeptidase | H2O + gly-asn-L <=> L-Asparagine + Glycine | cytosol | - | bin_45.peg.721 | -
rxn10262_c0: isopentadecanoyl-CDPdiacylglycerol:sn-glycerol-3-phosphate 3-phosphatidyltransferase | Glycerol-3-phosphate + CDP-1,2-diisopentadecanoylglycerol <=> CMP + Diisopentadecanoylphosphatidylglycerophosphate | cytosol | 2.7.8.5 | bin_45.peg.128 | -
rxn08971_c0: NADH dehydrogenase (menaquinone-8 & 0 protons) | NADH + Menaquinone 8 + H+ => NAD + Menaquinol 8 | cytosol | 1.6.5.3 | bin_45.peg.518 | -
rxn08336_c0: dihydroorotic acid (menaquinone-8) | S-Dihydroorotate + Menaquinone 8 => Orotate + Menaquinol 8 | cytosol | 1.3.3.1 | bin_45.peg.445 | -
rxn00460_c0: UTP:pyruvate 2-O-phosphotransferase | UTP + Pyruvate => UDP + Phosphoenolpyruvate + H+ | cytosol | 2.7.1.40 | bin_45.peg.193 | -
rxn03264_c0: ATP:L-selenomethione S-adenosyltransferase | Selenomethionine + H2O + ATP => Se-Adenosylselenomethionine + Phosphate + PPi + H+ | cytosol | 2.5.1.6 | bin_45.peg.6 | -
rxn12638_c0: methionyl aminopeptidase | gly-pro-L + H2O => L-Proline + Glycine | cytosol | - | bin_45.peg.721 | -
rxn10263_c0: anteisopentadecanoyl-CDPdiacylglycerol:sn-glycerol-3-phosphate 3-phosphatidyltransferase | CDP-1,2-dianteisopentadecanoylglycerol + Glycerol-3-phosphate <=> Dianteisopentadecanoylphosphatidylglycerophosphate + CMP | cytosol | 2.7.8.5 | bin_45.peg.128 | -
rxn09111_c0: Phosphatidylglycerol synthase (n-C16:0) | CDP-1,2-dihexadecanoylglycerol + Glycerol-3-phosphate <=> Phosphatidylglycerophosphate dihexadecanoyl + CMP | cytosol | 2.7.8.5 | bin_45.peg.128 | -
rxn09114_c0: Phosphatidylglycerol synthase (n-C18:1) | CDP-1,2-dioctadec-11-enoylglycerol + Glycerol-3-phosphate <=> Phosphatidylglycerophosphate dioctadec-11-enoyl + CMP | cytosol | 2.7.8.5 | bin_45.peg.128 | -
rxn13784_c0: RNA transcription | => RNA transcription | cytosol | - | (bin_45.peg.370 or bin_45.peg.371) and bin_45.peg.275 and bin_45.peg.846 and bin_45.peg.414 and (bin_45.peg.370 or bin_45.peg.371) and bin_45.peg.328 | -
rxn10264_c0: isohexadecanoyl-CDPdiacylglycerol:sn-glycerol-3-phosphate 3-phosphatidyltransferase | CDP-1,2-diisohexadecanoylglycerol + Glycerol-3-phosphate <=> Diisohexadecanoylphosphatidylglycerophosphate + CMP | cytosol | 2.7.8.5 | bin_45.peg.128 | -
rxn08893_c0: murein D,D-carboxypeptidase (murein5p4p) (periplasm) | two linked disacharide pentapeptide and tetrapeptide murein units (uncrosslinked, middle of chain) + H2O <=> D-Alanine + two linked disacharide tetrapeptide murein units (uncrosslinked, middle of chain) | cytosol | 3.4.16.4 | bin_45.peg.384 or bin_45.peg.929 | -
rxn09359_c0: UDP-N-acetylmuramoyl-L-alanyl-D-gamma-glutamyl-meso-2,6-diaminopimelate-D-alanine L,D-carboxypeptidase | UDP-N-acetylmuramoyl-L-alanyl-D-gamma-glutamyl-meso-2,6-diaminopimelate-D-alanine + H2O <=> UDP-N-acetylmuramoyl-L-alanyl-D-gamma-glutamyl-meso-2-6-diaminopimelate + D-Alanine | cytosol | - | bin_45.peg.245 | -
rxn08890_c0: murein D,D-carboxypeptidase (murein5px4p) (periplasm) | two disacharide linked murein units, pentapeptide crosslinked tetrapeptide (A2pm->D-ala) (middle of chain) + H2O <=> D-Alanine + two disacharide linked murein units, tetrapeptide corsslinked tetrapeptide (A2pm->D-ala) (middle of chain) | cytosol | 3.4.16.4 | bin_45.peg.384 or bin_45.peg.929 | -
rxn08895_c0: murein D,D-endopeptidase (murein4px4p) (periplasm) | two disacharide linked murein units, tetrapeptide corsslinked tetrapeptide (A2pm->D-ala) (middle of chain) + H2O <=> two linked disacharide tetrapeptide murein units (uncrosslinked, middle of chain) | cytosol | - | bin_45.peg.384 or bin_45.peg.929 | -
rxn12643_c0: aminopeptidase | Ala-Leu + H2O => L-Leucine + L-Alanine | cytosol | 3.4.13.18 | bin_45.peg.721 | -
rxn00411_c0: CTP:pyruvate 2-O-phosphotransferase | CTP + Pyruvate => CDP + Phosphoenolpyruvate + H+ | cytosol | 2.7.1.40 | bin_45.peg.193 | -
rxn13782_c0: Protein biosynthesis | => Protein biosynthesis | cytosol | - | bin_45.peg.224 or bin_45.peg.468 or bin_45.peg.487 or (bin_45.peg.367 and bin_45.peg.681 and bin_45.peg.202 and bin_45.peg.811 and bin_45.peg.501 and bin_45.peg.486 and bin_45.peg.390 and bin_45.peg.658 and bin_45.peg.404 and bin_45.peg.690 and bin_45.peg.400 and bin_45.peg.768 and bin_45.peg.778 and bin_45.peg.411 and bin_45.peg.417 and bin_45.peg.41 and bin_45.peg.394 and bin_45.peg.767 and bin_45.peg.391 and bin_45.peg.385 and bin_45.peg.314 and bin_45.peg.416 and bin_45.peg.387 and bin_45.peg.875 and bin_45.peg.334 and bin_45.peg.854 and bin_45.peg.397 and bin_45.peg.316 and bin_45.peg.905 and bin_45.peg.268 and bin_45.peg.313 and bin_45.peg.399 and bin_45.peg.711 and bin_45.peg.406 and bin_45.peg.324 and bin_45.peg.388 and bin_45.peg.270 and bin_45.peg.426 and bin_45.peg.210 and bin_45.peg.393 and bin_45.peg.733 and bin_45.peg.838 and bin_45.peg.396 and bin_45.peg.277 and bin_45.peg.474 and bin_45.peg.403 and bin_45.peg.401 and bin_45.peg.813 and bin_45.peg.410 and bin_45.peg.374 and bin_45.peg.294 and bin_45.peg.833 and bin_45.peg.405 and bin_45.peg.415 and bin_45.peg.413 and bin_45.peg.693 and bin_45.peg.771 and bin_45.peg.373 and bin_45.peg.293 and bin_45.peg.412 and bin_45.peg.674) or bin_45.peg.116 | -
rxn08089_c0: 1-octadec-7-enoyl-sn-glycerol 3-phosphate O-acyltransferase (n-C18:1) | Octadecenoyl-ACP + 1-octadec-11-enoyl-sn-glycerol 3-phosphate + H+ => 1,2-dioctadec-11-enoyl-sn-glycerol 3-phosphate + ACP | cytosol | 2.3.1.51 | bin_45.peg.566 | -
rxn08020_c0: laurate-[acyl-carrier-protein] ligase | ATP + ddca + ACP => Dodecanoyl-ACP + PPi + AMP + H+ | cytosol | 6.2.1.20 | - | -
rxn08014_c0: myristate-[acyl-carrier-protein] ligase | ATP + Myristic acid + ACP => PPi + AMP + H+ + Myristoyl-ACP | cytosol | 6.2.1.20 | - | -
rxn08084_c0: 1-tetradecanoyl-sn-glycerol 3-phosphate O-acyltransferase (n-C14:0) | Myristoyl-ACP + 1-tetradecanoyl-sn-glycerol 3-phosphate + H+ => ACP + 1,2-ditetradecanoyl-sn-glycerol 3-phosphate | cytosol | 2.3.1.51 | bin_45.peg.566 | -
rxn13850_c0: Myristoyl-[acyl-carrier protein] synthase | NAD + Myristoyl-ACP => Tetradecenoyl-ACP + NADH + 2 H+ | cytosol | - | - | -
rxn13846_c0: (3R)-3-Hydroxypalmitoyl-[acyl-carrier-protein] hydro-lyase | H2O + Tetradecenoyl-ACP => HMA | cytosol | - | - | -
rxn09110_c0: Phosphatidylglycerol synthase (n-C14:1) | CDP-1,2-ditetradec-7-enoylglycerol + Glycerol-3-phosphate <=> Phosphatidylglycerophosphate ditetradec-7-enoyl + CMP | cytosol | 2.7.8.5 | bin_45.peg.128 | -
rxn00559_c0: D-mannose-6-phosphate aldose-ketose-isomerase | D-mannose-6-phosphate <=> D-fructose-6-phosphate | cytosol | 5.3.1.8 | bin_45.peg.923 | -
rxn00558_c0: D-glucose-6-phosphate aldose-ketose-isomerase | D-glucose-6-phosphate <=> D-fructose-6-phosphate | cytosol | 5.3.1.9 | bin_45.peg.868 | -
rxn08655_c0: Glycolate oxidase | Glycolate + Ubiquinone-8 <=> Glyoxalate + Ubiquinol-8 | cytosol | - | bin_45.peg.470 | -
rxn23589_c0: RXN-13329 | NH3 + Glyoxalate => Iminoglycine + H2O | cytosol | - | - | -
rxn10260_c0: anteisoheptadecanoyl-CDPdiacylglycerol:sn-glycerol-3-phosphate 3-phosphatidyltransferase | CDP-1,2-dianteisoheptadecanoylglycerol + Glycerol-3-phosphate <=> Dianteisoheptadecanoylphosphatidylglycerophosphate + CMP | cytosol | 2.7.8.5 | bin_45.peg.128 | -
rxn09109_c0: Phosphatidylglycerol synthase (n-C14:0) | CDP-1,2-ditetradecanoylglycerol + Glycerol-3-phosphate <=> Phosphatidylglycerophosphate ditetradecanoyl + CMP | cytosol | 2.7.8.5 | bin_45.peg.128 | -
rxn08656_c0: Glycolate oxidase | Glycolate + Menaquinone 8 => Glyoxalate + Menaquinol 8 | cytosol | - | bin_45.peg.470 | -
rxn08898_c0: murein D,D-endopeptidase (murein4px4px4p) (periplasm) | three disacharide linked murein units (tetrapeptide crosslinked tetrapeptide (A2pm->D-ala) & tetrapeptide corsslinked tetrapeptide (A2pm->D-ala)) (middle of chain) + H2O <=> three disacharide linked murein units (tetrapeptide crosslinked tetrapeptide (A2pm->D-ala), one uncrosslinked tetrapaptide) (middle of chain) | cytosol | - | bin_45.peg.384 or bin_45.peg.929 | -
rxn10259_c0: isoheptadecanoyl-CDPdiacylglycerol:sn-glycerol-3-phosphate 3-phosphatidyltransferase | CDP-1,2-diisoheptadecanoylglycerol + Glycerol-3-phosphate <=> Diisoheptadecanoylphosphatidylglycerophosphate + CMP | cytosol | 2.7.8.5 | bin_45.peg.128 | -
rxn10052_c0: adenylate kinase (Inorganic triphosphate) | Triphosphate + AMP <=> ADP + PPi | cytosol | - | bin_45.peg.722 | -
rxn09296_c0: hydrogen peroxide reductase (thioredoxin) | H2O2 + trdrd => 2 H2O + trdox | cytosol | 1.11.1.- | bin_45.peg.115 | -
rxn10261_c0: isotetradecanoyl-CDPdiacylglycerol:sn-glycerol-3-phosphate 3-phosphatidyltransferase | CDP-1,2-diisotetradecanoylglycerol + Glycerol-3-phosphate <=> Diisotetradecanoylphosphatidylglycerophosphate + CMP | cytosol | 2.7.8.5 | bin_45.peg.128 | -
rxn09108_c0: Phosphatidylglycerol synthase (n-C12:0) | CDP-1,2-didodecanoylglycerol + Glycerol-3-phosphate <=> Phosphatidylglycerophosphate didodecanoyl + CMP | cytosol | 2.7.8.5 | bin_45.peg.128 | -
rxn09112_c0: Phosphatidylglycerol synthase (n-C16:1) | CDP-1,2-dihexadec-9-enoylglycerol + Glycerol-3-phosphate <=> Phosphatidylglycerophosphate dihexadec-9-enoyl + CMP | cytosol | 2.7.8.5 | bin_45.peg.128 | -
rxn04132_c0: rxn04132 | 5-Hydroxyisourate + H2O => CO2 + H+ + (R)-Allantoin | cytosol | - | - | -
rxn04133_c0: rxn04133 | H2O + 5-Hydroxyisourate => Allantoin + CO2 + H+ | cytosol | - | - | -
rxn08502_e0: enterobactin Fe(III) binding (spontaneous) | Enterobactin + fe3 => Fe-enterochlin | extracellular space | - | - | -
rxn12008_c0: rxn12008 | all-trans-Heptaprenyl diphosphate + Isopentenyldiphosphate => Farnesylfarnesylgeraniol + PPi + H+ | cytosol | 2.5.1.- | - | -
rxn02898_c0: O-Succinylbenzoyl-CoA 1,4-dihydroxy-2-naphthoate-lyase | Succinylbenzoyl-CoA => CoA + 1-4-Dihydroxy-2-naphthoate | cytosol | 4.1.3.36 | - | -
rxn05938_c0: pyruvate ferredoxin oxidoreductase | Oxidizedferredoxin + CoA + Pyruvate => Reducedferredoxin + CO2 + Acetyl-CoA + H+ | cytosol | 1.2.7.1 | - | -
rxn08708_c0: LPS heptose kinase I (LPS core synthesis) | heptosyl-heptosyl-kdo2-lipidA + ATP => phospho-heptosyl-heptosyl-kdo2-lipidA + ADP + 4 H+ | cytosol | - | - | -
rxn08712_c0: heptosyltransferase III (LPS core synthesis) | ADP-L-glycero-D-manno-heptose + phospho-heptosyl-heptosyl-kdo2-lipidA => ADP + heptosyl-phospho-heptosyl-heptosyl-kdo2-lipidA | cytosol | - | - | -
rxn08709_c0: LPS heptose kinase II (LPS core synthesis) | heptosyl-phospho-heptosyl-heptosyl-kdo2-lipidA + ATP => phospho-heptosyl-phospho-heptosyl-heptosyl-kdo2-lipidA + ADP + H+ | cytosol | - | - | -
rxn08954_c0: 3-deoxy-D-manno-octulosonic acid transferase III (LPS core biosynthesis) | CMP-KDO + phospho-heptosyl-phospho-heptosyl-heptosyl-kdo2-lipidA => CMP + H+ + kdo-phospho-heptosyl-phospho-heptosyl-heptosyl-kdo2-lipidA | cytosol | - | - | -
rxn09225_c0: rhamnosyltransferase I (LPS core biosynthesis) | dTDP-rhamnose + kdo-phospho-heptosyl-phospho-heptosyl-heptosyl-kdo2-lipidA + 4 H+ => inner core oligosaccharide lipid A + dTDP | cytosol | - | - | -
rxn08618_c0: glucosyltransferase I (LPS core synthesis) | UDP-glucose + inner core oligosaccharide lipid A => UDP + 4 H+ + glucosyl-inner core oligosaccharide lipid A | cytosol | - | - | -
rxn08583_c0: galactosyltransferase I (LPS core synthesis) | UDP-glucose + glucosyl-inner core oligosaccharide lipid A => galactosyl-glucosyl-inner core oligosaccharide lipid A + UDP | cytosol | - | - | -
rxn08619_c0: glucosyltransferase II (LPS core synthesis) | UDP-glucose + galactosyl-glucosyl-inner core oligosaccharide lipid A => UDP + glucosyl-galactosyl-glucosyl-inner core oligosaccharide lipid A | cytosol | - | - | -
rxn08620_c0: glucosyltransferase III (LPS core synthesis) | glucosyl-galactosyl-glucosyl-inner core oligosaccharide lipid A + UDP-glucose => UDP + glucosyl-glucosyl-galactosyl-glucosyl-inner core oligosaccharide lipid A | cytosol | - | - | -
rxn08713_c0: heptosyltransferase IV (LPS core synthesis) | glucosyl-glucosyl-galactosyl-glucosyl-inner core oligosaccharide lipid A + ADP-L-glycero-D-manno-heptose => ADP + core oligosaccharide lipid A | cytosol | - | - | -
rxn12868_c0: Biotin synthase | H2S + Dethiobiotin + H2O + ATP + 2 NAD => 2 NADH + PPi + AMP + 3 H+ + BIOT | cytosol | - | - | -
rxn08299_c0: diacylglycerol kinase (n-C18:0) | 1,2-Diacyl-sn-glycerol dioctadecanoyl + ATP => ADP + 1,2-dioctadecanoyl-sn-glycerol 3-phosphate | cytosol | 2.7.1.107 | - | -
rxn08311_c0: CDP-diacylglycerol synthetase (n-C18:0) | 1,2-dioctadecanoyl-sn-glycerol 3-phosphate + CTP => PPi + H+ + CDP-1,2-dioctadecanoylglycerol | cytosol | 2.7.7.41 | - | -
rxn09113_c0: Phosphatidylglycerol synthase (n-C18:0) | CDP-1,2-dioctadecanoylglycerol + Glycerol-3-phosphate <=> Phosphatidylglycerophosphate dioctadecanoyl + CMP | cytosol | 2.7.8.5 | bin_45.peg.128 | -
rxn09106_c0: phosphatidylglycerol phosphate phosphatase (n-C18:0) | H2O + Phosphatidylglycerophosphate dioctadecanoyl => Phosphate + H+ + Phosphatidylglycerol dioctadecanoyl | cytosol | 3.1.3.27 | - | -
rxn10336_c0: stearoyl-cardiolipin synthase | 2 Phosphatidylglycerol dioctadecanoyl => Glycerol + Stearoylcardiolipin (B. subtilis) | cytosol | - | - | -
rxn09210_c0: Phosphatidylserine syntase (n-C18:0) | L-Serine + CDP-1,2-dioctadecanoylglycerol => CMP + 2 H+ + phosphatidylserine dioctadecanoyl | cytosol | 2.7.8.8 | - | -
rxn09202_c0: Phosphatidylserine decarboxylase (n-C18:0) | phosphatidylserine dioctadecanoyl + 2 H+ => CO2 + phosphatidylethanolamine dioctadecanoyl | cytosol | 4.1.1.65 | - | -
rxn00137_c0: Adenosine 3',5'-bisphosphate 3'-phosphohydrolase | Adenosine 3-5-bisphosphate + H2O => Phosphate + AMP | cytosol | 3.1.3.7 | - | -
rxn11274_c0: pyruvate carboxylase | H2O + ATP + CO2 + Pyruvate => ADP + Phosphate + Oxaloacetate + 2 H+ | cytosol | - | - | -
rxn08976_c0: quinone reductase | 2-Demethylmenaquinone 8 + NADH + H+ => 2-Demethylmenaquinol 8 + NAD | cytosol | 1.6.5.2, 1.6.5.3 | bin_45.peg.518 | -
rxn08528_c0: fumarate reductase | Fumarate + 2-Demethylmenaquinol 8 => Succinate + 2-Demethylmenaquinone 8 | cytosol | 1.3.99.1 | - | -
rxn08657_c0: Glycolate oxidase | Glycolate + 2-Demethylmenaquinone 8 => Glyoxalate + 2-Demethylmenaquinol 8 | cytosol | - | bin_45.peg.470 | -
rxn08941_c0: Maltodextrin phosphorylase (maltopentaose) | Glucose-1-phosphate + Maltotetraose => Maltopentaose + Phosphate | cytosol | - | - | -
rxn10348_c0: alpha-amylase | Maltopentaose => Amylose | cytosol | - | - | -
rxn09399_c0: 1,4-alpha-glucan branching enzyme | Amylose => Glycogen | cytosol | 2.4.1.18 | - | -
rxn10533_c0: glucan 1,4-alpha-glucosidase | H2O + Glycogen => D-Glucose + glycogen(n-1) | cytosol | - | - | -
rxn08933_c0: Maltodextrin glucosidase (maltotetraose) | D-Glucose + Amylotriose => H2O + Maltotetraose | cytosol | - | - | -
rxn09398_c0: glycogen synthase (UDPGlc) | UDP + Glycogen => UDP-glucose + glycogen(n-1) | cytosol | - | - | -
rxn05740_c0: 1,4-alpha-glucan-branching enzyme | Phosphate + Glycogen => Glucose-1-phosphate + glycogen(n-1) | cytosol | - | - | -
rxn00703_c0: alpha-D-Glucose-1-phosphate:alpha-D-glucose-1-phosphate 4-alpha-D-glucosyltransferase (dephosphorylating) | H2O + 2 Glucose-1-phosphate => 2 Phosphate + Maltose | cytosol | 2.4.1.139 | - | -